Pyrimidine catabolism in Lactobacillus pentosus KCA1
Subsystem of AGORA 1.03 Lactobacillus pentosus KCA1, a genome-scale metabolic model of Lactobacillus pentosus KCA1. It holds 7 reactions and 6 genes.

1. Cytidine Deaminase (CYTD), EC 3.5.4.5
   Cytidine + H2O + H+ -> Ammonium + Uridine  (cytosol)
   Genes: g.24585.CDS.1117

2. Pyrimidine-Nucleoside Phosphorylase (Uracil) (PYNP2r), EC 2.4.2.2, 2.4.2.3
   phosphate + Uridine <-> alpha-D-Ribose 1-phosphate + uracil  (cytosol)
   Genes: g.24585.CDS.2464

3. DCMP Deaminase (DCMPDA), EC 3.5.4.12
   dCMP + H2O + H+ <-> dUMP + Ammonium  (cytosol)
   Genes: g.24585.CDS.1507

4. Deoxycytidine Deaminase (DCYTD), EC 3.5.4.5
   Deoxycytidine + H2O + H+ -> Deoxyuridine + Ammonium  (cytosol)
   Genes: g.24585.CDS.1117

5. DUTP Diphosphatase (DUTPDP), EC 3.6.1.-, 3.6.1.23, 3.6.1.9
   dUTP + H2O -> dUMP + H+ + Diphosphate  (cytosol)
   Genes: g.24585.CDS.845 or g.24585.CDS.2472

6. 5, 6-Dihydrouracil:NAD+ Oxidoreductase (r0236)
   5,6-dihydrouracil + NAD+ -> H+ + NADH + uracil  (cytosol)
   Genes: g.24585.CDS.1778

7. 5, 6-Dihydrothymine:NAD+ Oxidoreductase (r0330), EC 1.3.1.1
   H+ + NADH + Thymine -> 5,6-dihydrothymine + NAD+  (cytosol)
   Genes: g.24585.CDS.1778